One subsystem of SGB_006 (petemeng/metagenomics-best-practices), a genome-scale metabolic model of an organism or community that the file does not name: 54 reactions and 12 genes.

1. Succinate:CoA ligase (ADP-forming), EC 6.2.1.5
   ATP + CoA + Succinate <-> Phosphate + ADP + Succinyl-CoA  (cytosol)
   Genes: (SGB_006__k141_31163_6 or SGB_006__k141_8502_11) and SGB_006__k141_8502_10

2. Succinyl-CoA:acetyl-CoA C-acyltransferase, EC 2.3.1.16, 2.3.1.9
   CoA + 3-Oxoadipyl-CoA -> Acetyl-CoA + Succinyl-CoA  (cytosol)
   Genes: SGB_006__k141_11531_14 or SGB_006__k141_28421_6 or SGB_006__k141_57097_2

3. Propanoyl-CoA:(acceptor) 2,3-oxidoreductase, EC 1.3.8.7
   2 H+ + FAD + Propionyl-CoA -> Acrylyl-CoA + FADH2  (cytosol)
   Genes: SGB_006__k141_20900_6 or SGB_006__k141_52346_1

4. 3-Hydroxypropionyl-CoA hydro-lyase, EC 4.2.1.17
   3-Hydroxypropanoyl-CoA <-> H2O + Acrylyl-CoA  (cytosol)
   Genes: SGB_006__k141_11531_13 or SGB_006__k141_6409_2

5. Palmitoyl-CoA:oxygen 2-oxidoreductase, EC 1.3.8.7
   H+ + FAD + Palmitoyl-CoA -> FADH2 + (2E)-Hexadecenoyl-CoA  (cytosol)
   Genes: SGB_006__k141_20900_6 or SGB_006__k141_24086_3 or SGB_006__k141_29186_2 or SGB_006__k141_52346_1

6. (S)-3-Hydroxyhexadecanoyl-CoA hydro-lyase, EC 4.2.1.17
   (S)-3-Hydroxyhexadecanoyl-CoA <-> H2O + (2E)-Hexadecenoyl-CoA  (cytosol)
   Genes: SGB_006__k141_11531_13 or SGB_006__k141_6409_2

7. (S)-3-Hydroxybutanoyl-CoA:NAD+ oxidoreductase, EC 1.1.1.35
   NAD + (S)-3-Hydroxybutyryl-CoA <-> H+ + NADH + Acetoacetyl-CoA  (cytosol)
   Genes: SGB_006__k141_11531_13 or SGB_006__k141_6409_2

8. Itaconate:CoA ligase (ADP-forming), EC 6.2.1.5
   H+ + ATP + CoA + Itaconate <-> Phosphate + ADP + Itaconyl-CoA  (cytosol)
   Genes: (SGB_006__k141_31163_6 or SGB_006__k141_8502_11) and SGB_006__k141_8502_10

9. Octanoyl-CoA:oxygen 2-oxidoreductase, EC 1.3.8.7
   H+ + FAD + Octanoyl-CoA <-> FADH2 + (2E)-Octenoyl-CoA  (cytosol)
   Genes: SGB_006__k141_20900_6 or SGB_006__k141_24086_3 or SGB_006__k141_29186_2 or SGB_006__k141_52346_1

10. (S)-Hydroxyoctanoyl-CoA hydro-lyase, EC 4.2.1.17
   (S)-Hydroxyoctanoyl-CoA <-> H2O + (2E)-Octenoyl-CoA  (cytosol)
   Genes: SGB_006__k141_11531_13 or SGB_006__k141_6409_2

11. Lauroyl-CoA:(acceptor) 2,3-oxidoreductase, EC 1.3.8.7
   H+ + FAD + Lauroyl-CoA <-> FADH2 + (2E)-Dodecenoyl-CoA  (cytosol)
   Genes: SGB_006__k141_20900_6 or SGB_006__k141_24086_3 or SGB_006__k141_29186_2 or SGB_006__k141_52346_1

12. (S)-3-Hydroxydodecanoyl-CoA hydro-lyase, EC 4.2.1.17
   (S)-3-Hydroxydodecanoyl-CoA <-> H2O + (2E)-Dodecenoyl-CoA  (cytosol)
   Genes: SGB_006__k141_11531_13 or SGB_006__k141_6409_2

13. Tetradecanoyl-CoA:(acceptor) 2,3-oxidoreductase, EC 1.3.8.7
   H+ + FAD + Myristoyl-CoA <-> FADH2 + (2E)-Tetradecenoyl-CoA  (cytosol)
   Genes: SGB_006__k141_20900_6 or SGB_006__k141_24086_3 or SGB_006__k141_29186_2 or SGB_006__k141_52346_1

14. (S)-3-Hydroxytetradecanoyl-CoA hydro-lyase, EC 4.2.1.17
   (S)-3-Hydroxytetradecanoyl-CoA <-> H2O + (2E)-Tetradecenoyl-CoA  (cytosol)
   Genes: SGB_006__k141_11531_13 or SGB_006__k141_6409_2

15. 3-Methylbutanoyl-CoA:(acceptor) 2,3-oxidoreductase, EC 1.3.8.7
   H+ + FAD + Isovaleryl-CoA -> FADH2 + Dimethylacryloyl-CoA  (cytosol)
   Genes: SGB_006__k141_20900_6 or SGB_006__k141_52346_1

16. 3-Hydroxyisopentyl-CoA hydro-lyase, EC 4.2.1.17
   3-Hydroxyisovaleryl-CoA <-> H2O + H+ + Dimethylacryloyl-CoA  (cytosol)
   Genes: SGB_006__k141_11531_13 or SGB_006__k141_6409_2

17. (2S,3S)-3-Hydroxy-2-methylbutanoyl-CoA hydro-liase, EC 4.2.1.17
   2-methyl-3-hydroxy-butyryl-CoA <-> H2O + Tiglyl-CoA  (cytosol)
   Genes: SGB_006__k141_11531_13 or SGB_006__k141_6409_2

18. Enoyl-CoA-hydratase-1, EC 4.2.1.17
   H2O + H+ + Tiglyl-CoA <-> 3-Hydroxy-2-methyl-butyryl-CoA  (cytosol)
   Genes: SGB_006__k141_11531_13 or SGB_006__k141_6409_2

19. (S)-3-Hydroxyisobutyryl-CoA hydro-lyase, EC 4.2.1.17
   H2O + Methacrylyl-CoA <-> (S)-3-Hydroxyisobutyryl-CoA  (cytosol)
   Genes: SGB_006__k141_11531_13 or SGB_006__k141_6409_2

20. (S)-3-Hydroxyhexadecanoyl-CoA:NAD+ oxidoreductase, EC 1.1.1.35
   NAD + (S)-3-Hydroxyhexadecanoyl-CoA <-> H+ + NADH + 3-Oxopalmitoyl-CoA  (cytosol)
   Genes: SGB_006__k141_11531_13 or SGB_006__k141_6409_2

21. (S)-3-Hydroxydodecanoyl-CoA:NAD+ oxidoreductase, EC 1.1.1.35
   NAD + (S)-3-Hydroxydodecanoyl-CoA <-> H+ + NADH + 3-Oxododecanoyl-CoA  (cytosol)
   Genes: SGB_006__k141_11531_13 or SGB_006__k141_6409_2

22. (S)-Hydroxydecanoyl-CoA:NAD+ oxidoreductase, EC 1.1.1.35
   NAD + (S)-Hydroxydecanoyl-CoA <-> H+ + NADH + 3-Oxodecanoyl-CoA  (cytosol)
   Genes: SGB_006__k141_11531_13 or SGB_006__k141_6409_2

23. (S)-Hydroxydecanoyl-CoA hydro-lyase, EC 4.2.1.17
   (S)-Hydroxydecanoyl-CoA <-> H2O + (2E)-Decenoyl-CoA  (cytosol)
   Genes: SGB_006__k141_11531_13 or SGB_006__k141_6409_2

24. Decanoyl-CoA:(acceptor) 2,3-oxidoreductase, EC 1.3.8.7
   H+ + FAD + Decanoyl-CoA <-> FADH2 + (2E)-Decenoyl-CoA  (cytosol)
   Genes: SGB_006__k141_20900_6 or SGB_006__k141_24086_3 or SGB_006__k141_29186_2 or SGB_006__k141_52346_1

25. (S)-Hydroxyoctanoyl-CoA:NAD+ oxidoreductase, EC 1.1.1.35
   NAD + (S)-Hydroxyoctanoyl-CoA <-> H+ + NADH + 3-Oxooctanoyl-CoA  (cytosol)
   Genes: SGB_006__k141_11531_13 or SGB_006__k141_6409_2

26. (S)-Hydroxyhexanoyl-CoA:NAD+ oxidoreductase, EC 1.1.1.35
   NAD + (S)-Hydroxyhexanoyl-CoA <-> H+ + NADH + 3-Oxohexanoyl-CoA  (cytosol)
   Genes: SGB_006__k141_11531_13 or SGB_006__k141_6409_2

27. (S)-Hydroxyhexanoyl-CoA hydro-lyase, EC 4.2.1.17
   (S)-Hydroxyhexanoyl-CoA <-> H2O + (2E)-Hexenoyl-CoA  (cytosol)
   Genes: SGB_006__k141_11531_13 or SGB_006__k141_6409_2

28. Hexanoyl-CoA:(acceptor) 2,3-oxidoreductase, EC 1.3.8.7
   H+ + FAD + Hexanoyl-CoA <-> FADH2 + (2E)-Hexenoyl-CoA  (cytosol)
   Genes: SGB_006__k141_20900_6 or SGB_006__k141_52346_1

29. 3alpha,7alpha,24-trihydroxy-5beta-cholestanoyl-CoA:NAD+ oxidoreductase, EC 1.1.1.35
   NAD + 3alpha,7alpha,24-Trihydroxy-5beta-cholestanoyl-CoA <-> H+ + NADH + 3alpha,7alpha-Dihydroxy-5beta-24-oxocholestanoyl-CoA  (cytosol)
   Genes: SGB_006__k141_11531_13 or SGB_006__k141_6409_2

30. 3alpha,7alpha,12alpha,24-tetrahydroxy-5beta-cholestanoyl-CoA:NAD+ oxidoreductase, EC 1.1.1.35
   NAD + 3alpha,7alpha,12alpha,24-Tetrahydroxy-5beta-cholestanoyl-CoA <-> H+ + NADH + 3alpha,7alpha,12alpha-Trihydroxy-5beta-24-oxocholestanoyl-CoA  (cytosol)
   Genes: SGB_006__k141_11531_13 or SGB_006__k141_6409_2

31. 3alpha,7alpha,12alpha,24-tetrahydroxy-5beta-cholestanoyl-CoA:NAD+ oxidoreductase, EC 1.1.1.35
   NAD + (24R,25R)-3alpha,7alpha,12alpha,24-Tetrahydroxy-5beta-cholestan-26- oyl-CoA <-> H+ + NADH + 3alpha,7alpha,12alpha-Trihydroxy-5beta-24-oxocholestanoyl-CoA  (cytosol)
   Genes: SGB_006__k141_11531_13 or SGB_006__k141_6409_2

32. (3S)-3-Hydroxyacyl-CoA:NAD+ oxidoreductase, EC 1.1.1.35
   NAD + (Hydroxymethylphenyl)succinyl-CoA <-> H+ + NADH + Benzoylsuccinyl-CoA  (cytosol)
   Genes: SGB_006__k141_11531_13 or SGB_006__k141_6409_2

33. cis-2-Methyl-5-isopropylhexa-2,5-dienoyl-CoA hydro-lyase, EC 4.2.1.17
   H2O + cis-2-Methyl-5-isopropylhexa-2,5-dienoyl-CoA <-> 3-Hydroxy-2,6-dimethyl-5-methylene-heptanoyl-CoA  (cytosol)
   Genes: SGB_006__k141_11531_13 or SGB_006__k141_6409_2

34. trans-2-Methyl-5-isopropylhexa-2,5-dienoyl-CoA hydro-lyase, EC 4.2.1.17
   H2O + trans-2-Methyl-5-isopropylhexa-2,5-dienoyl-CoA <-> 3-Hydroxy-2,6-dimethyl-5-methylene-heptanoyl-CoA  (cytosol)
   Genes: SGB_006__k141_11531_13 or SGB_006__k141_6409_2

35. (S)-3-hydroxyacyl-CoA:NAD+ oxidoreductase, EC 1.1.1.35
   H+ + NADH + 3-Oxoadipyl-CoA -> NAD + (3S)-3-Hydroxyadipyl-CoA  (cytosol)
   Genes: SGB_006__k141_11531_13 or SGB_006__k141_6409_2

36. (3S)-3-hydroxyacyl-CoA hydro-lyase, EC 4.2.1.17
   H2O + 5-Carboxy-2-pentenoyl-CoA <-> H+ + (3S)-3-Hydroxyadipyl-CoA  (cytosol)
   Genes: SGB_006__k141_11531_13 or SGB_006__k141_6409_2

37. (3S)-3-Hydroxyacyl-CoA:NAD+ oxidoreductase, EC 1.1.1.35
   NAD + (S)-3-Hydroxyacyl-CoA <-> H+ + NADH + 3-Oxoacyl-CoA  (cytosol)
   Genes: SGB_006__k141_11531_13 or SGB_006__k141_6409_2

38. (3S)-3-Hydroxyacyl-CoA hydro-lyase, EC 4.2.1.17
   (S)-3-Hydroxyacyl-CoA <-> H2O + trans-2-Enoyl-CoA  (cytosol)
   Genes: SGB_006__k141_11531_13 or SGB_006__k141_6409_2

39. (3R)-3-Hydroxyacyl-CoA hydro-lyase, EC 4.2.1.17
   (R)-3-Hydroxyacyl-CoA <-> H2O + cis-2,3-Dehydroacyl-CoA  (cytosol)
   Genes: SGB_006__k141_11531_13 or SGB_006__k141_6409_2

40. Propanoyl-CoA:(acceptor) 2,3-oxidoreductase, EC 1.3.8.7
   2 H+ + Propionyl-CoA + Electron-transferring flavoprotein -> Acrylyl-CoA + Reduced electron-transferring flavoprotein  (cytosol)
   Genes: SGB_006__k141_20900_6 or SGB_006__k141_24086_3 or SGB_006__k141_29186_2 or SGB_006__k141_52346_1

41. (S)-3-Hydroxytetradecanoyl-CoA:NAD+ oxidoreductase, EC 1.1.1.35
   H+ + NADH + 3-Oxotetradecanoyl-CoA -> NAD + (S)-3-Hydroxytetradecanoyl-CoA  (cytosol)
   Genes: SGB_006__k141_11531_13 or SGB_006__k141_6409_2

42. rxn07679, EC 4.2.1.17
   3-Hydroxy-OPC8-CoA <-> H2O + trans-2-Enoyl-OPC8-CoA  (cytosol)
   Genes: SGB_006__k141_11531_13 or SGB_006__k141_6409_2

43. rxn07680, EC 1.1.1.35
   NAD + 3-Hydroxy-OPC8-CoA <-> H+ + NADH + 3-Oxo-OPC8-CoA  (cytosol)
   Genes: SGB_006__k141_11531_13 or SGB_006__k141_6409_2

44. rxn07683, EC 4.2.1.17
   3-Hydroxy-OPC6-CoA <-> H2O + trans-2-Enoyl-OPC6-CoA  (cytosol)
   Genes: SGB_006__k141_11531_13 or SGB_006__k141_6409_2

45. rxn07684, EC 1.1.1.35
   NAD + 3-Hydroxy-OPC6-CoA <-> H+ + NADH + 3-Oxo-OPC6-CoA  (cytosol)
   Genes: SGB_006__k141_11531_13 or SGB_006__k141_6409_2

46. rxn07687, EC 4.2.1.17
   3-Hydroxy-OPC4-CoA <-> H2O + trans-2-Enoyl-OPC4-CoA  (cytosol)
   Genes: SGB_006__k141_11531_13 or SGB_006__k141_6409_2

47. rxn07688, EC 1.1.1.35
   NAD + 3-Hydroxy-OPC4-CoA <-> H+ + NADH + 3-Oxo-OPC4-CoA  (cytosol)
   Genes: SGB_006__k141_11531_13 or SGB_006__k141_6409_2

48. 3-hydroxy-5-methylhex-4-enoyl-CoA hydro-lyase, EC 4.2.1.17
   H2O + (2E)-5-Methylhexa-2,4-dienoyl-CoA <-> 3-Hydroxy-5-methylhex-4-enoyl-CoA  (cytosol)
   Genes: SGB_006__k141_11531_13 or SGB_006__k141_6409_2

49. 3-hydroxy-5-methylhex-4-enoyl-CoA:NAD+ oxidoreductase, EC 1.1.1.35
   NAD + 3-Hydroxy-5-methylhex-4-enoyl-CoA <-> H+ + NADH + 5-Methyl-3-oxo-4-hexenoyl-CoA  (cytosol)
   Genes: SGB_006__k141_11531_13 or SGB_006__k141_6409_2

50. acyl-CoA dehydrogenase (octadecanoyl-CoA), EC 1.3.8.7
   2 H+ + FAD + strcoa -> FADH2 + (2E)-Octadecenoyl-CoA  (cytosol)
   Genes: SGB_006__k141_20900_6 or SGB_006__k141_24086_3 or SGB_006__k141_29186_2 or SGB_006__k141_52346_1

51. 3-hydroxyacyl-CoA dehydratase (3-hydroxyoctadecanoyl-CoA), EC 4.2.1.17
   (S)-3-Hydroxyoctadecanoyl-CoA <-> H2O + (2E)-Octadecenoyl-CoA  (cytosol)
   Genes: SGB_006__k141_11531_13 or SGB_006__k141_6409_2

52. 3-hydroxyacyl-CoA dehydrogenase (3-oxooctadecanoyl-CoA), EC 1.1.1.35
   NAD + (S)-3-Hydroxyoctadecanoyl-CoA -> H+ + NADH + 3-Oxostearoyl-CoA  (cytosol)
   Genes: SGB_006__k141_11531_13 or SGB_006__k141_6409_2

53. Enoyl-CoA hydratase, EC 4.2.1.17
   H2O + H+ + Methacrylyl-CoA <-> 3-Hydroxyisobutyryl-CoA  (cytosol)
   Genes: SGB_006__k141_11531_13 or SGB_006__k141_6409_2

54. 3-Hydroxy-2-methylpropanoate:NAD+ oxidoreductase, EC 1.1.1.35
   NAD + (2R)-3-hydroxy-2-methylpropanoate <-> H+ + NADH + (2S)-2-methyl-3-oxopropanoate  (cytosol)
   Genes: SGB_006__k141_11531_13 or SGB_006__k141_6409_2

Genes: SGB_006__k141_31163_6, SGB_006__k141_8502_11, SGB_006__k141_8502_10, SGB_006__k141_11531_14, SGB_006__k141_28421_6, SGB_006__k141_57097_2, SGB_006__k141_20900_6, SGB_006__k141_52346_1, SGB_006__k141_24086_3, SGB_006__k141_29186_2, SGB_006__k141_11531_13, SGB_006__k141_6409_2

Subsystem: adipate degradation